Pathway: Metabolic pathways - Shewanella seohaensis (part 4 of 7)
KEGG pathway sseh01100
Organism: Shewanella seohaensis (Prokaryotes > Bacteria > other Gammaproteobacteria > Shewanella)
Projected from a reference pathway through KEGG orthologs, so not all of it need apply to this organism.

Photorespiration (module M00532, partly present)
(3) Glycolate + Oxygen <=> Glyoxylate + Hydrogen peroxide. Reaction R00475. No gene is listed for this step.
(4) Hydrogen peroxide => Oxygen. 2 Hydrogen peroxide <=> Oxygen + 2 H2O (R00009, EC 1.11.1.6). Catalysed by catalase: katB (N7V09_18845).
(5) From the product of step 3: Glyoxylate + L-Glutamate <=> 2-Oxoglutarate + Glycine. Glycine + 2-Oxoglutarate <=> Glyoxylate + L-Glutamate (R00372, EC 2.6.1.44). Catalysed by alanine-glyoxylate transaminase / serine-glyoxylate transaminase / serine-pyruvate transaminase: N7V09_00580.
  Alternative to step 5: Glyoxylate <=> Glycine. L-Alanine + Glyoxylate <=> Pyruvate + Glycine (R00369, EC 2.6.1.44). Catalysed by alanine-glyoxylate transaminase / serine-glyoxylate transaminase / serine-pyruvate transaminase: N7V09_00580.
(6) Glycine <=> L-Serine. Reaction R00945 (N7V09_17780), as in step 1 of module M00140.
(7) L-Serine + Glyoxylate <=> Hydroxypyruvate + Glycine. Reaction R00588 (N7V09_00580), as in step 2 of module M00346.
(8) Hydroxypyruvate <=> D-Glycerate. Reaction R01388 or R01392. No gene is listed for this step.
(9) D-Glycerate <=> 3-Phospho-D-glycerate. Reaction R01514. No gene is listed for this step.
(10) From the product of step 7: Glycine <=> Ammonia. Reaction R01221 (gcvP, lpdA, gcvT, gcvH), as in step 4 of module M00621.

Arginine biosynthesis, glutamate => acetylcitrulline => arginine (module M00845, partly present)
(1) L-Glutamate <=> N-Acetyl-L-glutamate. Acetyl-CoA + L-Glutamate <=> CoA + N-Acetyl-L-glutamate (R00259, EC 2.3.1.1). Catalysed by amino-acid N-acetyltransferase: argA (N7V09_04315).
(2) N-Acetyl-L-glutamate <=> N-Acetyl-L-glutamate 5-phosphate. ATP + N-Acetyl-L-glutamate <=> ADP + N-Acetyl-L-glutamate 5-phosphate (R02649, EC 2.7.2.8). Catalysed by acetylglutamate kinase: argB (N7V09_03810).
(3) N-Acetyl-L-glutamate 5-phosphate <=> N-Acetyl-L-glutamate 5-semialdehyde. N-Acetyl-L-glutamate 5-semialdehyde + Orthophosphate + NADP+ <=> N-Acetyl-L-glutamate 5-phosphate + NADPH + H+ (R03443, EC 1.2.1.38). Catalysed by N-acetyl-gamma-glutamyl-phosphate reductase: argC (N7V09_03805).
(4) N-Acetyl-L-glutamate 5-semialdehyde <=> N-Acetylornithine. N-Acetylornithine + 2-Oxoglutarate <=> N-Acetyl-L-glutamate 5-semialdehyde + L-Glutamate (R02283, EC 2.6.1.11). Catalysed by acetylornithine/N-succinyldiaminopimelate aminotransferase: N7V09_20430.
(5) N-Acetylornithine + Carbamoyl phosphate <=> N-Acetyl-L-citrulline. Reaction R07245. No gene is listed for this step.
(6) N-Acetyl-L-citrulline <=> L-Citrulline. Reaction R09107. No gene is listed for this step.
(7) L-Citrulline + L-Aspartate <=> N-(L-Arginino)succinate. Reaction R01954 (N7V09_03820), as in step 2 of module M00844.
(8) N-(L-Arginino)succinate <=> L-Arginine + Fumarate. Reaction R01086 (argH), as in step 3 of module M00844.

Shikimate pathway, phosphoenolpyruvate + erythrose-4P => chorismate (module M00022, partly present)
(1) Phosphoenolpyruvate + D-Erythrose 4-phosphate <=> 2-Dehydro-3-deoxy-D-arabino-heptonate 7-phosphate. Phosphoenolpyruvate + D-Erythrose 4-phosphate + H2O <=> 2-Dehydro-3-deoxy-D-arabino-heptonate 7-phosphate + Orthophosphate (R01826, EC 2.5.1.54). Catalysed by 3-deoxy-7-phosphoheptulonate synthase: aroG (N7V09_05555), N7V09_08210, N7V09_14600.
(2) 2-Dehydro-3-deoxy-D-arabino-heptonate 7-phosphate <=> 3-Dehydroquinate. 2-Dehydro-3-deoxy-D-arabino-heptonate 7-phosphate <=> 3-Dehydroquinate + Orthophosphate (R03083, EC 4.2.3.4). Catalysed by 3-dehydroquinate synthase: aroB (N7V09_03865).
(3) 3-Dehydroquinate <=> 3-Dehydroshikimate. 3-Dehydroquinate <=> 3-Dehydroshikimate + H2O (R03084, EC 4.2.1.10). Catalysed by 3-dehydroquinate dehydratase II: aroQ (N7V09_20935).
(4) 3-Dehydroshikimate <=> Shikimate. Reaction R02413. No gene is listed for this step.
(5) Shikimate <=> Shikimate 3-phosphate. ATP + Shikimate <=> ADP + Shikimate 3-phosphate (R02412, EC 2.7.1.71). Catalysed by shikimate kinase: aroK (N7V09_03860).
(6) Shikimate 3-phosphate <=> 5-O-(1-Carboxyvinyl)-3-phosphoshikimate. Reaction R03460. No gene is listed for this step.
(7) 5-O-(1-Carboxyvinyl)-3-phosphoshikimate <=> Chorismate. 5-O-(1-Carboxyvinyl)-3-phosphoshikimate <=> Chorismate + Orthophosphate (R01714, EC 4.2.3.5). Catalysed by chorismate synthase: aroC (N7V09_16010).

Menaquinone biosynthesis, chorismate (+ polyprenyl-PP) => menaquinol (module M00116, partly present)
(1) Chorismate <=> Isochorismate. Reaction R01717. No gene is listed for this step.
(2) Isochorismate <=> 2-Succinyl-5-enolpyruvyl-6-hydroxy-3-cyclohexene-1-carboxylate. Isochorismate + 2-Oxoglutarate <=> 2-Succinyl-5-enolpyruvyl-6-hydroxy-3-cyclohexene-1-carboxylate + CO2 (R08165, EC 2.2.1.9). Catalysed by 2-succinyl-5-enolpyruvyl-6-hydroxy-3-cyclohexene-1-carboxylate synthase: menD (N7V09_03480).
(3) 2-Succinyl-5-enolpyruvyl-6-hydroxy-3-cyclohexene-1-carboxylate <=> (1R,6R)-6-Hydroxy-2-succinylcyclohexa-2,4-diene-1-carboxylate. Reaction R08166. No gene is listed for this step.
(4) (1R,6R)-6-Hydroxy-2-succinylcyclohexa-2,4-diene-1-carboxylate <=> 2-Succinylbenzoate. 2-Succinylbenzoate + H2O <=> (1R,6R)-6-Hydroxy-2-succinylcyclohexa-2,4-diene-1-carboxylate (R04031, EC 4.2.1.113). Catalysed by o-succinylbenzoate synthase: menC (N7V09_03470).
(5) 2-Succinylbenzoate <=> 2-Succinylbenzoyl-CoA. ATP + 2-Succinylbenzoate + CoA <=> AMP + Diphosphate + 2-Succinylbenzoyl-CoA (R04030, EC 6.2.1.26). Catalysed by o-succinylbenzoate---CoA ligase: menE (N7V09_03465).
(6) 2-Succinylbenzoyl-CoA <=> 1,4-Dihydroxy-2-naphthoyl-CoA. 2-Succinylbenzoyl-CoA <=> 1,4-Dihydroxy-2-naphthoyl-CoA + H2O (R07263, EC 4.1.3.36). Catalysed by naphthoate synthase: N7V09_02670.
(7) 1,4-Dihydroxy-2-naphthoyl-CoA <=> 1,4-Dihydroxy-2-naphthoate. Reaction R07262. No gene is listed for this step.
(8) 1,4-Dihydroxy-2-naphthoate + all-trans-Polyprenyl diphosphate <=> Demethylmenaquinol. Reaction R10757. No gene is listed for this step.
(9) Demethylmenaquinol <=> Menaquinol. Demethylmenaquinol + S-Adenosyl-L-methionine <=> Menaquinol + S-Adenosyl-L-homocysteine (R09736, EC 2.1.1.163). Catalysed by demethylmenaquinone methyltransferase / 2-methoxy-6-polyprenyl-1,4-benzoquinol methylase: ubiE.

Siroheme biosynthesis, glutamyl-tRNA => siroheme (module M00846, partly present)
(1) L-Glutamyl-tRNA(Glu) <=> (S)-4-Amino-5-oxopentanoate. Reaction R04109. No gene is listed for this step.
(2) (S)-4-Amino-5-oxopentanoate <=> 5-Aminolevulinate. Reaction R02272 (hemL), as in step 3 of module M00121.
(3) 5-Aminolevulinate <=> Porphobilinogen. Reaction R00036 (hemB), as in step 4 of module M00121.
(4) Porphobilinogen <=> Hydroxymethylbilane. Reaction R00084 (hemC), as in step 5 of module M00121.
(5) Hydroxymethylbilane <=> Uroporphyrinogen III. Reaction R03165. No gene is listed for this step.
(6) Uroporphyrinogen III <=> Precorrin 2. 2 S-Adenosyl-L-methionine + Uroporphyrinogen III <=> 2 S-Adenosyl-L-homocysteine + Precorrin 2 (R03194, EC 2.1.1.107). Catalysed by uroporphyrin-III C-methyltransferase: cobA (N7V09_19085); uroporphyrin-III C-methyltransferase: N7V09_00415.
(7) Precorrin 2 <=> Sirohydrochlorin. Precorrin 2 + NAD+ <=> Sirohydrochlorin + NADH + H+ (R03947, EC 1.3.1.76). Catalysed by precorrin-2 dehydrogenase: N7V09_16145.
(8) Sirohydrochlorin <=> Siroheme. Reaction R02864. No gene is listed for this step.

Ornithine-ammonia cycle (module M00978, partly present)
(1) Ammonia <=> L-Glutamine. ATP + L-Glutamate + Ammonia <=> ADP + Orthophosphate + L-Glutamine (R00253, EC 6.3.1.2). Catalysed by glutamine synthetase: glnA (N7V09_00875), N7V09_07780.
(2) L-Glutamine <=> Carbamoyl phosphate. 2 ATP + L-Glutamine + HCO3- + H2O <=> 2 ADP + Orthophosphate + L-Glutamate + Carbamoyl phosphate (R00575, EC 6.3.5.5). Catalysed by carbamoyl-phosphate synthase large subunit: carB (N7V09_18515); carbamoyl-phosphate synthase small subunit: carA (N7V09_18520).
(3) Carbamoyl phosphate <=> L-Citrulline. Reaction R01398 (N7V09_03815), as in step 1 of module M00844.
(4) L-Citrulline <=> N-(L-Arginino)succinate. Reaction R01954 (N7V09_03820), as in step 2 of module M00844.
(5) N-(L-Arginino)succinate <=> L-Arginine. Reaction R01086 (argH), as in step 3 of module M00844.
(6) L-Arginine <=> CO2 + Ammonia. Reaction R13308. No gene is listed for this step.

Guanine ribonucleotide biosynthesis, IMP => GDP,GTP (module M00050, partly present)
(1) IMP <=> Xanthosine 5'-phosphate. Reaction R01130. No gene is listed for this step.
(2) Xanthosine 5'-phosphate <=> GMP. ATP + Xanthosine 5'-phosphate + Ammonia <=> AMP + Diphosphate + GMP (R01230, EC 6.3.5.2). Catalysed by GMP synthase (glutamine-hydrolysing): guaA (N7V09_17010), N7V09_18940. Alternatively: ATP + Xanthosine 5'-phosphate + L-Glutamine + H2O <=> AMP + Diphosphate + GMP + L-Glutamate (R01231, EC 6.3.5.2). Catalysed by GMP synthase (glutamine-hydrolysing): guaA, N7V09_18940.
(3) GMP <=> GDP. ATP + GMP <=> ADP + GDP (R00332, EC 2.7.4.8). Catalysed by guanylate kinase: gmk (N7V09_04200).
(4) GDP <=> GTP. ATP + GDP <=> ADP + GTP (R00330, EC 2.7.4.6). Catalysed by nucleoside-diphosphate kinase: ndk.

Glyoxylate cycle (module M00012, partly present)
(1) Acetyl-CoA + Oxaloacetate <=> Citrate. Reaction R00351 (N7V09_14750, prpC), as in step 1 of module M00009.
(2) Citrate <=> cis-Aconitate. Reaction R01325. No gene is listed for this step.
(3) cis-Aconitate <=> Isocitrate. Reaction R01900. No gene is listed for this step.
(4) Isocitrate <=> Glyoxylate. Isocitrate <=> Succinate + Glyoxylate (R00479, EC 4.1.3.1). Catalysed by isocitrate/methylisocitrate lyase: aceA.
(5) Acetyl-CoA + Glyoxylate <=> (S)-Malate. (S)-Malate + CoA <=> Acetyl-CoA + H2O + Glyoxylate (R00472, EC 2.3.3.9). Catalysed by malate synthase: aceB (N7V09_08540).
(6) (S)-Malate <=> Oxaloacetate. Reaction R00342 (mdh), as in step 7 of module M00011.

NAD biosynthesis, aspartate => quinolinate => NAD (module M00115, partly present)
(1) L-Aspartate <=> Iminoaspartate. L-Aspartate + Oxygen <=> Iminoaspartate + Hydrogen peroxide (R00481, EC 1.4.3.16). Catalysed by L-aspartate oxidase: nadB (N7V09_08110).
(2) Iminoaspartate <=> Quinolinate. Reaction R04292. No gene is listed for this step.
(3) Quinolinate <=> Nicotinate D-ribonucleotide. Nicotinate D-ribonucleotide + Diphosphate + CO2 <=> Quinolinate + 5-Phospho-alpha-D-ribose 1-diphosphate (R03348, EC 2.4.2.19). Catalysed by nicotinate-nucleotide pyrophosphorylase (carboxylating): nadC (N7V09_00225).
(4) Nicotinate D-ribonucleotide <=> Deamino-NAD+. ATP + Nicotinate D-ribonucleotide <=> Diphosphate + Deamino-NAD+ (R03005, EC 2.7.7.18). Catalysed by nicotinate-nucleotide adenylyltransferase: nadD (N7V09_18360).
(5) Deamino-NAD+ <=> NAD+. ATP + Deamino-NAD+ + Ammonia <=> AMP + Diphosphate + NAD+ (R00189, EC 6.3.1.5). Catalysed by NAD+ synthase: nadE (N7V09_11145).

Pantothenate biosynthesis, valine/L-aspartate => pantothenate (module M00119, partly present)
(1) L-Valine <=> 3-Methyl-2-oxobutanoic acid. Reaction R01214 (N7V09_04100), as in step 5 of module M00019.
(2) 3-Methyl-2-oxobutanoic acid <=> 2-Dehydropantoate. 5,10-Methylenetetrahydrofolate + 3-Methyl-2-oxobutanoic acid + H2O <=> Tetrahydrofolate + 2-Dehydropantoate (R01226, EC 2.1.2.11). Catalysed by 3-methyl-2-oxobutanoate hydroxymethyltransferase: panB (N7V09_06205).
(3) 2-Dehydropantoate <=> (R)-Pantoate. (R)-Pantoate + NADP+ <=> 2-Dehydropantoate + NADPH + H+ (R02472, EC 1.1.1.169). Catalysed by 2-dehydropantoate 2-reductase: N7V09_19480.
(4) New starting compound: L-Aspartate <=> beta-Alanine. L-Aspartate <=> beta-Alanine + CO2 (R00489, EC 4.1.1.11). Catalysed by aspartate 1-decarboxylase: panP (N7V09_09860).
(5) (R)-Pantoate + beta-Alanine <=> Pantothenate. Reaction R02473. No gene is listed for this step.

Biotin biosynthesis, pimeloyl-ACP/CoA => biotin (module M00123, partly present)
(1) Pimeloyl-[acyl-carrier protein] <=> 8-Amino-7-oxononanoate. Pimeloyl-[acyl-carrier protein] + L-Alanine <=> 8-Amino-7-oxononanoate + Acyl-carrier protein + CO2 (R10124, EC 2.3.1.47). Catalysed by 8-amino-7-oxononanoate synthase: N7V09_10725.
(2) New starting compound: Pimeloyl-CoA <=> 8-Amino-7-oxononanoate. Pimeloyl-CoA + L-Alanine <=> 8-Amino-7-oxononanoate + CoA + CO2 (R03210, EC 2.3.1.47). Catalysed by 8-amino-7-oxononanoate synthase: N7V09_10725.
(3) 8-Amino-7-oxononanoate <=> 7,8-Diaminononanoate. Reaction R03231. No gene is listed for this step.
(4) 7,8-Diaminononanoate <=> Dethiobiotin. ATP + 7,8-Diaminononanoate + CO2 <=> ADP + Orthophosphate + Dethiobiotin (R03182, EC 6.3.3.3). Catalysed by dethiobiotin synthetase: bioD (N7V09_10735).
(5) Dethiobiotin <=> Biotin. Dethiobiotin + Sulfur donor + 2 S-Adenosyl-L-methionine + 2 e- + 2 H+ <=> Biotin + 2 L-Methionine + 2 5'-Deoxyadenosine (R01078, EC 2.8.1.6). Catalysed by biotin synthase: hydE (N7V09_19910).

Assimilatory sulfate reduction, sulfate => H2S (module M00176, partly present)
(1) Sulfate <=> Adenylyl sulfate. ATP + Sulfate <=> Diphosphate + Adenylyl sulfate (R00529, EC 2.7.7.4). Catalysed by sulfate adenylyltransferase subunit 1: cysN (N7V09_19075); sulfate adenylyltransferase subunit 2: cysD (N7V09_19080).
(2) Adenylyl sulfate <=> 3'-Phosphoadenylyl sulfate. ATP + Adenylyl sulfate <=> ADP + 3'-Phosphoadenylyl sulfate (R00509, EC 2.7.1.25). Catalysed by adenylylsulfate kinase: cysC (N7V09_19065).
(3) 3'-Phosphoadenylyl sulfate <=> Sulfite. Thioredoxin + 3'-Phosphoadenylyl sulfate <=> Thioredoxin disulfide + Sulfite + Adenosine 3',5'-bisphosphate (R02021, EC 1.8.4.8). Catalysed by phosphoadenosine phosphosulfate reductase: N7V09_19110.
(4) Sulfite <=> Hydrogen sulfide. Hydrogen sulfide + 3 NADP+ + 3 H2O <=> Sulfite + 3 NADPH + 3 H+ (R00858, EC 1.8.1.2). Catalysed by sulfite reductase (NADPH) hemoprotein beta-component: cysI (N7V09_19115).

Leucine biosynthesis, 2-oxoisovalerate => 2-oxoisocaproate (module M00432, partly present)
(1) 3-Methyl-2-oxobutanoic acid + Acetyl-CoA <=> alpha-Isopropylmalate. alpha-Isopropylmalate + CoA <=> Acetyl-CoA + 3-Methyl-2-oxobutanoic acid + H2O (R01213, EC 2.3.3.13). Catalysed by 2-isopropylmalate synthase: leuA (N7V09_04350).
(2) alpha-Isopropylmalate => (2R,3S)-3-Isopropylmalate. alpha-Isopropylmalate <=> 2-Isopropylmaleate + H2O (R03968, EC 4.2.1.33). Catalysed by 3-isopropylmalate/(R)-2-methylmalate dehydratase small subunit: leuD (N7V09_04365). Then: (2R,3S)-3-Isopropylmalate <=> 2-Isopropylmaleate + H2O (R04001, EC 4.2.1.33). Catalysed by 3-isopropylmalate/(R)-2-methylmalate dehydratase small subunit: leuD.
(3) (2R,3S)-3-Isopropylmalate <=> 4-Methyl-2-oxopentanoate. (2R,3S)-3-Isopropylmalate + NAD+ <=> (2S)-2-Isopropyl-3-oxosuccinate + NADH + H+ (R04426, EC 1.1.1.85). Catalysed by 3-isopropylmalate dehydrogenase: leuB (N7V09_04355). Then: 4-Methyl-2-oxopentanoate + CO2 <=> (2S)-2-Isopropyl-3-oxosuccinate (R01652). Non-enzymatic.

Fatty acid biosynthesis, initiation (module M00082, partly present)
(1) Acetyl-CoA <=> Malonyl-CoA. ATP + Acetyl-CoA + HCO3- <=> ADP + Orthophosphate + Malonyl-CoA (R00742, EC 6.4.1.2). Catalysed by acetyl-CoA carboxylase biotin carboxyl carrier protein: accB (N7V09_20940).
(2) Malonyl-CoA <=> Malonyl-[acyl-carrier protein]. Malonyl-CoA + Acyl-carrier protein <=> CoA + Malonyl-[acyl-carrier protein] (R01626, EC 2.3.1.39). Catalysed by [acyl-carrier-protein] S-malonyltransferase: fabD (N7V09_10495).
(3) From the substrate of step 1: Acetyl-CoA <=> Acetyl-[acyl-carrier protein]. Reaction R01624. No gene is listed for this step.
(4) Acetyl-[acyl-carrier protein] + Malonyl-[acyl-carrier protein] <=> Acetoacetyl-[acp]. Reaction R04355 (N7V09_00725, fabB, N7V09_00740, fabF), as in step 1 of module M00083.
  Alternative to steps 3-4: Acetyl-CoA + Malonyl-[acyl-carrier protein] <=> Acetoacetyl-[acp]. Acetyl-CoA + Malonyl-[acyl-carrier protein] <=> Acetoacetyl-[acp] + CoA + CO2 (R10707, EC 2.3.1.180). Catalysed by 3-oxoacyl-[acyl-carrier-protein] synthase III: N7V09_15470.

Arginine succinyltransferase pathway, arginine => glutamate (module M00879, partly present)
(1) L-Arginine <=> N2-Succinyl-L-arginine. Succinyl-CoA + L-Arginine <=> CoA + N2-Succinyl-L-arginine (R00832, EC 2.3.1.109). Catalysed by arginine N-succinyltransferase: astA (N7V09_20425).
(2) N2-Succinyl-L-arginine <=> N2-Succinyl-L-ornithine. N2-Succinyl-L-arginine + 2 H2O <=> N2-Succinyl-L-ornithine + CO2 + 2 Ammonia (R04189, EC 3.5.3.23). Catalysed by succinylarginine dihydrolase: astB (N7V09_14630).
(3) N2-Succinyl-L-ornithine <=> N-Succinyl-L-glutamate 5-semialdehyde. Reaction R04217. No gene is listed for this step.
(4) N-Succinyl-L-glutamate 5-semialdehyde <=> N-Succinyl-L-glutamate. N-Succinyl-L-glutamate 5-semialdehyde + NAD+ + H2O <=> N-Succinyl-L-glutamate + NADH + H+ (R05049, EC 1.2.1.71). Catalysed by succinylglutamic semialdehyde dehydrogenase: astD (N7V09_20420).
(5) N-Succinyl-L-glutamate <=> L-Glutamate. N-Succinyl-L-glutamate + H2O <=> L-Glutamate + Succinate (R00411, EC 3.5.1.96). Catalysed by succinylglutamate desuccinylase: astE (N7V09_12710).

Adenine ribonucleotide degradation, AMP => Urate (module M00958, partly present)
(1) AMP <=> IMP. Reaction R00181. No gene is listed for this step.
(2) IMP <=> Inosine. IMP + H2O <=> Inosine + Orthophosphate (R01126, EC 3.1.3.5, 3.1.3.-). Catalysed by 5'-nucleotidase: N7V09_10560; 5'/3'-nucleotidase: surE (N7V09_17645); GMP/IMP 5'-nucleotidase: yrfG (N7V09_01670).
(3) From the substrate of step 1: AMP <=> Adenosine. AMP + H2O <=> Adenosine + Orthophosphate (R00183, EC 3.1.3.5). Catalysed by 5'-nucleotidase: N7V09_10560; 5'/3'-nucleotidase: surE.
(4) Adenosine <=> Inosine. Adenosine + H2O <=> Inosine + Ammonia (R01560, EC 3.5.4.4). Catalysed by purine-nucleoside/S-methyl-5'-thioadenosine phosphorylase / adenosine deaminase: pgeF (N7V09_07405).
(5) Inosine <=> Hypoxanthine. Inosine + Orthophosphate <=> Hypoxanthine + alpha-D-Ribose 1-phosphate (R01863, EC 2.4.2.1). Catalysed by purine-nucleoside phosphorylase: deoD (N7V09_18080); purine-nucleoside/S-methyl-5'-thioadenosine phosphorylase / adenosine deaminase: pgeF.
(6) Hypoxanthine <=> Xanthine. Reaction R01768 or R01769. No gene is listed for this step.
(7) Xanthine <=> Urate. Reaction R02103 or R02107. No gene is listed for this step.

GABA (gamma-Aminobutyrate) shunt (module M00027, partly present)
(1) L-Glutamate <=> 4-Aminobutanoate. Reaction R00261. No gene is listed for this step.
(2) 4-Aminobutanoate <=> Succinate semialdehyde. 4-Aminobutanoate + 2-Oxoglutarate <=> Succinate semialdehyde + L-Glutamate (R01648, EC 2.6.1.19). Catalysed by 4-aminobutyrate aminotransferase / (S)-3-amino-2-methylpropionate transaminase / 5-aminovalerate transaminase: gabT (N7V09_07815).
(3) Succinate semialdehyde <=> Succinate. Succinate semialdehyde + NAD+ + H2O <=> Succinate + NADH + H+ (R00713, EC 1.2.1.16). Catalysed by succinate-semialdehyde dehydrogenase / glutarate-semialdehyde dehydrogenase: gabD (N7V09_07810). Alternatively: Succinate semialdehyde + NADP+ + H2O <=> Succinate + NADPH + H+ (R00714, EC 1.2.1.16, 1.2.1.79). Catalysed by succinate-semialdehyde dehydrogenase / glutarate-semialdehyde dehydrogenase: gabD.

GABA biosynthesis, prokaryotes, putrescine => GABA (module M00136, partly present)
(1) Putrescine <=> gamma-L-Glutamylputrescine. Reaction R07414. No gene is listed for this step.
(2) gamma-L-Glutamylputrescine <=> gamma-Glutamyl-gamma-aminobutyraldehyde. gamma-L-Glutamylputrescine + H2O + Oxygen <=> gamma-Glutamyl-gamma-aminobutyraldehyde + Ammonia + Hydrogen peroxide (R07415, EC 1.4.3.-). Catalysed by gamma-glutamylputrescine oxidase: N7V09_07765, N7V09_07805.
(3) gamma-Glutamyl-gamma-aminobutyraldehyde <=> 4-(L-gamma-Glutamylamino)butanoate. gamma-Glutamyl-gamma-aminobutyraldehyde + NAD+ + H2O <=> 4-(L-gamma-Glutamylamino)butanoate + NADH + H+ (R07417, EC 1.2.1.99). Catalysed by 4-(gamma-glutamylamino)butanal dehydrogenase: N7V09_07745. Alternatively: gamma-Glutamyl-gamma-aminobutyraldehyde + NADP+ + H2O <=> 4-(L-gamma-Glutamylamino)butanoate + NADPH + H+ (R07418, EC 1.2.1.99). Catalysed by 4-(gamma-glutamylamino)butanal dehydrogenase: N7V09_07745.
(4) 4-(L-gamma-Glutamylamino)butanoate <=> 4-Aminobutanoate. Reaction R07419. No gene is listed for this step.

ADP-LDmanHep biosynthesis, sedoheptulose-7P => ADP-LDmanHep (module M00064, partly present)
(1) Sedoheptulose 7-phosphate <=> D-glycero-beta-D-manno-Heptose 7-phosphate. Reaction R05645. No gene is listed for this step.
(2) D-glycero-beta-D-manno-Heptose 7-phosphate <=> D-glycero-beta-D-manno-Heptose 1,7-bisphosphate. ATP + D-glycero-beta-D-manno-Heptose 7-phosphate <=> ADP + D-glycero-beta-D-manno-Heptose 1,7-bisphosphate (R05646, EC 2.7.1.167). Catalysed by D-beta-D-heptose 7-phosphate kinase / D-beta-D-heptose 1-phosphate adenosyltransferase: hldE (N7V09_19150).
(3) D-glycero-beta-D-manno-Heptose 1,7-bisphosphate <=> D-glycero-beta-D-manno-Heptose 1-phosphate. D-glycero-beta-D-manno-Heptose 1,7-bisphosphate + H2O <=> D-glycero-beta-D-manno-Heptose 1-phosphate + Orthophosphate (R05647, EC 3.1.3.82). Catalysed by D-glycero-D-manno-heptose 1,7-bisphosphate phosphatase: gmhB (N7V09_15460).
(4) D-glycero-beta-D-manno-Heptose 1-phosphate <=> ADP-D-glycero-beta-D-manno-heptose. ATP + D-glycero-beta-D-manno-Heptose 1-phosphate <=> Diphosphate + ADP-D-glycero-beta-D-manno-heptose (R05644, EC 2.7.7.70). Catalysed by D-beta-D-heptose 7-phosphate kinase / D-beta-D-heptose 1-phosphate adenosyltransferase: hldE.
(5) ADP-D-glycero-beta-D-manno-heptose <=> ADP-L-glycero-beta-D-manno-heptose. Reaction R05176. No gene is listed for this step.

Coenzyme A biosynthesis, pantothenate => CoA (module M00120, partly present)
(1) Pantothenate <=> D-4'-Phosphopantothenate. ATP + Pantothenate <=> ADP + D-4'-Phosphopantothenate (R03018, EC 2.7.1.33). Catalysed by type I pantothenate kinase: coaA (N7V09_01545).
(2) D-4'-Phosphopantothenate <=> (R)-4'-Phosphopantothenoyl-L-cysteine. Reaction R04230 or R04231. No gene is listed for this step.
(3) (R)-4'-Phosphopantothenoyl-L-cysteine <=> Pantetheine 4'-phosphate. Reaction R03269. No gene is listed for this step.
(4) Pantetheine 4'-phosphate <=> Dephospho-CoA. ATP + Pantetheine 4'-phosphate <=> Diphosphate + Dephospho-CoA (R03035, EC 2.7.7.3). Catalysed by pantetheine-phosphate adenylyltransferase: coaD (N7V09_02820).
(5) Dephospho-CoA <=> CoA. ATP + Dephospho-CoA <=> ADP + CoA (R00130, EC 2.7.1.24). Catalysed by dephospho-CoA kinase: coaE (N7V09_00255).

Dissimilatory nitrate reduction, nitrate => ammonia (module M00530, partly present)
(1) Nitrate <=> Nitrite. Nitrite + Acceptor + H2O <=> Nitrate + Reduced acceptor (R00798, EC 1.7.99.-). Catalysed by nitrate reductase (cytochrome): napA (N7V09_06095); nitrate reductase (cytochrome), electron transfer subunit: napB (N7V09_06080), N7V09_13870. Alternatively: 2 Ferrocytochrome + Nitrate <=> 2 Ferricytochrome + Nitrite + H2O (R03071, EC 1.9.6.1). Catalysed by nitrate reductase (cytochrome): napA.
(2) Nitrite <=> Ammonia. Ammonia + 2 H2O + 6 Ferricytochrome c <=> Nitrite + 6 Ferrocytochrome c + 6 H+ (R05712, EC 1.7.2.2). Catalysed by nitrite reductase (cytochrome c-552): nrfA (N7V09_20150).

dTDP-L-Rha biosynthesis, Glc-1P => dTDP-L-Rha (module M00793, partly present)
(1) D-Glucose 1-phosphate <=> dTDP-glucose. dTTP + D-Glucose 1-phosphate <=> Diphosphate + dTDP-glucose (R02328, EC 2.7.7.24). Catalysed by glucose-1-phosphate thymidylyltransferase: rfbA (N7V09_16545).
(2) dTDP-glucose <=> dTDP-4-oxo-6-deoxy-D-glucose. dTDP-glucose <=> dTDP-4-oxo-6-deoxy-D-glucose + H2O (R06513, EC 4.2.1.46). Catalysed by dTDP-glucose 4,6-dehydratase: rfbB (N7V09_16550).
(3) dTDP-4-oxo-6-deoxy-D-glucose <=> dTDP-4-dehydro-beta-L-rhamnose. Reaction R06514. No gene is listed for this step.
(4) dTDP-4-dehydro-beta-L-rhamnose <=> dTDP-L-rhamnose. dTDP-L-rhamnose + NADP+ <=> dTDP-4-dehydro-beta-L-rhamnose + NADPH + H+ (R02777, EC 1.1.1.133). Catalysed by dTDP-4-dehydrorhamnose reductase: N7V09_04665, N7V09_09320.

Thiamine salvage pathway, HMP/HET => TMP (module M00899, partly present)
(1) 5-(2-Hydroxyethyl)-4-methylthiazole <=> 4-Methyl-5-(2-phosphooxyethyl)thiazole. Reaction R04448. No gene is listed for this step.
(2) New starting compound: 4-Amino-5-hydroxymethyl-2-methylpyrimidine <=> 4-Amino-2-methyl-5-(phosphooxymethyl)pyrimidine. ATP + 4-Amino-5-hydroxymethyl-2-methylpyrimidine <=> ADP + 4-Amino-2-methyl-5-(phosphooxymethyl)pyrimidine (R03471, EC 2.7.1.49). Catalysed by hydroxymethylpyrimidine kinase / phosphomethylpyrimidine kinase / thiamine-phosphate diphosphorylase: thiE.
(3) 4-Amino-2-methyl-5-(phosphooxymethyl)pyrimidine <=> 4-Amino-5-hydroxymethyl-2-methylpyrimidine diphosphate. Reaction R04509 (thiE), as in step 7 of module M00127.
(4) 4-Amino-5-hydroxymethyl-2-methylpyrimidine diphosphate + 4-Methyl-5-(2-phosphooxyethyl)thiazole <=> Thiamin monophosphate. 4-Amino-5-hydroxymethyl-2-methylpyrimidine diphosphate + 4-Methyl-5-(2-phosphooxyethyl)thiazole <=> Diphosphate + Thiamin monophosphate (R03223, EC 2.5.1.3). Catalysed by hydroxymethylpyrimidine kinase / phosphomethylpyrimidine kinase / thiamine-phosphate diphosphorylase: thiE.

UDP-MurNAc biosynthesis, Fru-6P => UDP-MurNAc (module M00995, partly present)
(1) D-Fructose 6-phosphate <=> D-Glucosamine 6-phosphate. L-Glutamine + D-Fructose 6-phosphate <=> L-Glutamate + D-Glucosamine 6-phosphate (R00768, EC 2.6.1.16). Catalysed by glutamine---fructose-6-phosphate transaminase (isomerizing): glmS (N7V09_02660), N7V09_07705.
(2) D-Glucosamine 6-phosphate <=> alpha-D-Glucosamine 1-phosphate. alpha-D-Glucosamine 1-phosphate <=> D-Glucosamine 6-phosphate (R02060, EC 5.4.2.10). Catalysed by phosphoglucosamine mutase: glmM (N7V09_18190).
(3) alpha-D-Glucosamine 1-phosphate <=> N-Acetyl-alpha-D-glucosamine 1-phosphate. Reaction R05332. No gene is listed for this step.
(4) N-Acetyl-alpha-D-glucosamine 1-phosphate <=> UDP-N-acetyl-alpha-D-glucosamine. Reaction R00416. No gene is listed for this step.
(5) UDP-N-acetyl-alpha-D-glucosamine <=> UDP-N-acetyl-3-(1-carboxyvinyl)-D-glucosamine. Phosphoenolpyruvate + UDP-N-acetyl-alpha-D-glucosamine <=> UDP-N-acetyl-3-(1-carboxyvinyl)-D-glucosamine + Orthophosphate (R00660, EC 2.5.1.7). Catalysed by UDP-N-acetylglucosamine 1-carboxyvinyltransferase: murA (N7V09_20020).
(6) UDP-N-acetyl-3-(1-carboxyvinyl)-D-glucosamine <=> UDP-N-acetylmuramate. Reaction R03191 or R03192. No gene is listed for this step.

UDP-MurNAc biosynthesis, anhMurNAc => UDP-MurNAc (module M00996, partly present)
(1) 1,6-Anhydro-N-acetyl-beta-muramate <=> N-Acetylmuramic acid 6-phosphate. ATP + 1,6-Anhydro-N-acetyl-beta-muramate + H2O <=> ADP + N-Acetylmuramic acid 6-phosphate (R12755, EC 2.7.1.170). Catalysed by anhydro-N-acetylmuramic acid kinase: N7V09_07980.
(2) N-Acetylmuramic acid 6-phosphate <=> N-Acetylmuramate. N-Acetylmuramic acid 6-phosphate + H2O <=> N-Acetylmuramate + Orthophosphate (R11785, EC 3.1.3.105). Catalysed by N-acetyl-D-muramate 6-phosphate phosphatase: N7V09_13455.
(3) N-Acetylmuramate <=> N-Acetylmuramic acid alpha-1-phosphate. N-Acetylmuramate + ATP <=> N-Acetylmuramic acid alpha-1-phosphate + ADP (R11024, EC 2.7.1.221). Catalysed by N-acetylmuramate 1-kinase: N7V09_07205.
(4) N-Acetylmuramic acid alpha-1-phosphate <=> UDP-N-acetylmuramate. Reaction R11025. No gene is listed for this step.

C10-C20 isoprenoid biosynthesis, bacteria (module M00364, partly present)
(1) Dimethylallyl diphosphate + Isopentenyl diphosphate <=> Geranyl diphosphate. Dimethylallyl diphosphate + Isopentenyl diphosphate <=> Diphosphate + Geranyl diphosphate (R01658, EC 2.5.1.1). Catalysed by farnesyl diphosphate synthase: ispA (N7V09_08710).
(2) Geranyl diphosphate + Isopentenyl diphosphate <=> trans,trans-Farnesyl diphosphate. Geranyl diphosphate + Isopentenyl diphosphate <=> Diphosphate + trans,trans-Farnesyl diphosphate (R02003, EC 2.5.1.10). Catalysed by farnesyl diphosphate synthase: ispA.
(3) trans,trans-Farnesyl diphosphate + Isopentenyl diphosphate <=> Geranylgeranyl diphosphate. Reaction R02061. No gene is listed for this step.

Polyamine biosynthesis, arginine => agmatine => putrescine => spermidine (module M00133, partly present)
(1) L-Arginine <=> Agmatine. L-Arginine <=> Agmatine + CO2 (R00566, EC 4.1.1.19). Catalysed by arginine decarboxylase: speA (N7V09_15175).
(2) Agmatine <=> Putrescine. Reaction R01157. No gene is listed for this step.
(3) New starting compound: S-Adenosyl-L-methionine <=> S-Adenosylmethioninamine. Reaction R00178. No gene is listed for this step.
(4) S-Adenosylmethioninamine + Putrescine <=> Spermidine. S-Adenosylmethioninamine + Putrescine <=> 5'-Methylthioadenosine + Spermidine (R01920, EC 2.5.1.16). Catalysed by spermidine synthase: N7V09_19235.

UDP-Glc biosynthesis, Glc => UDP-Glc (module M00549, partly present)
(1) alpha-D-Glucose <=> alpha-D-Glucose 6-phosphate. Reaction R01786 or R02189. No gene is listed for this step.
(2) alpha-D-Glucose 6-phosphate <=> D-Glucose 1-phosphate. D-Glucose 1-phosphate <=> alpha-D-Glucose 6-phosphate (R00959, EC 5.4.2.2). Catalysed by phosphoglucomutase: pgm (N7V09_12700).
(3) D-Glucose 1-phosphate <=> UDP-glucose. UTP + D-Glucose 1-phosphate <=> Diphosphate + UDP-glucose (R00289, EC 2.7.7.9). Catalysed by UTP--glucose-1-phosphate uridylyltransferase: galU (N7V09_09370).

Galactose degradation, Leloir pathway, galactose => alpha-D-glucose-1P (module M00632, partly present)
(1) D-Galactose <=> alpha-D-Galactose (R10619, EC 5.1.3.3). Catalysed by aldose 1-epimerase: N7V09_05290, N7V09_12990.
(2) alpha-D-Galactose <=> alpha-D-Galactose 1-phosphate. Reaction R01092. No gene is listed for this step.
(3) alpha-D-Galactose 1-phosphate + UDP-glucose <=> UDP-alpha-D-galactose + D-Glucose 1-phosphate. Reaction R00955. No gene is listed for this step.
(4) UDP-alpha-D-galactose <=> UDP-glucose. UDP-glucose <=> UDP-alpha-D-galactose (R00291, EC 5.1.3.2). Catalysed by UDP-glucose 4-epimerase: galE (N7V09_09365).

Glycogen degradation, glycogen => glucose-6P (module M00855, partly present)
(1) Starch <=> D-Glucose 1-phosphate. Starch + Orthophosphate <=> Amylose + D-Glucose 1-phosphate (R02111, EC 2.4.1.1). Catalysed by glycogen phosphorylase: N7V09_08600.
(2) D-Glucose 1-phosphate <=> D-Glucose 6-phosphate (R08639, EC 5.4.2.2). Catalysed by phosphoglucomutase: pgm.

Guanine ribonucleotide degradation, GMP => Urate (module M00959, partly present)
(1) GMP <=> Guanosine. GMP + H2O <=> Guanosine + Orthophosphate (R01227, EC 3.1.3.5, 3.1.3.-). Catalysed by 5'-nucleotidase: N7V09_10560; 5'/3'-nucleotidase: surE; GMP/IMP 5'-nucleotidase: yrfG.
(2) Guanosine <=> Guanine. Guanosine + Orthophosphate <=> Guanine + alpha-D-Ribose 1-phosphate (R02147, EC 2.4.2.1). Catalysed by purine-nucleoside phosphorylase: deoD; purine-nucleoside/S-methyl-5'-thioadenosine phosphorylase / adenosine deaminase: pgeF.
(3) Guanine <=> Xanthine. Reaction R01676. No gene is listed for this step.
(4) Xanthine <=> Urate. Reaction R02103 or R02107. No gene is listed for this step.

Further reactions
  Propenoyl-CoA <=> Propanoyl-CoA. Propanoyl-CoA + NADP+ <=> Propenoyl-CoA + NADPH + H+ (R00919, EC 1.3.1.-). Catalysed by acrylyl-CoA reductase (NADPH): N7V09_13175.
